Cardiolipin Biosynthesis CL(i-13:0/a-17:0/18:2(9Z,11Z)/a-17:0) (SMP0055911, PW056828)

Organism: Homo sapiens
Category: Disease

Reactions and transport
1. NADH + Dihydroxyacetone phosphate + Hydrogen Ion => NAD + Glycerol 3-phosphate; catalyst: Glycerol-3-phosphate dehydrogenase [NAD(+)], cytoplasmic (GPD1)
2. Isotridecanoyl-CoA + Glycerol 3-phosphate => Coenzyme A + LPA(i-13:0/0:0); catalyst: Glycerol-3-phosphate acyltransferase 1, mitochondrial (GPAM)
3. Anteisoheptadecanoyl-CoA + LPA(i-13:0/0:0) => Coenzyme A + PA(i-13:0/a-17:0); catalyst: 1-acyl-sn-glycerol-3-phosphate acyltransferase epsilon (AGPAT5)
4. Cytidine triphosphate + PA(i-13:0/a-17:0) => CDP-DG(i-13:0/a-17:0) + Pyrophosphate; catalyst: Phosphatidate cytidylyltransferase 2 (CDS2); EC 2.7.7.41
5. CDP-DG(i-13:0/a-17:0) + Glycerol 3-phosphate => Cytidine monophosphate + PGP(i-13:0/a-17:0); catalyst: CDP-diacylglycerol--glycerol-3-phosphate 3-phosphatidyltransferase, mitochondrial (PGS1); EC 2.7.8.5
6. Water + PGP(i-13:0/a-17:0) => PG(i-13:0/a-17:0) + Phosphate; catalyst: Phosphatidylglycerophosphatase and protein-tyrosine phosphatase 1 (PTPMT1)
7. PG(i-13:0/a-17:0) + CDP-DG(18:2(9Z,11Z)/a-17:0) => Cytidine monophosphate + CL(i-13:0/a-17:0/18:2(9Z,11Z)/a-17:0); catalyst: Cardiolipin synthase (CRLS1)

Linked pathways
Glycolysis via Dihydroxyacetone phosphate

Proteins
Phosphatidate cytidylyltransferase 2 (CDS2, O95674); Cardiolipin synthase (CRLS1, Q9UJA2); CDP-diacylglycerol--glycerol-3-phosphate 3-phosphatidyltransferase, mitochondrial (PGS1, Q32NB8); Glycerol-3-phosphate acyltransferase 1, mitochondrial (GPAM, Q9HCL2); Glycerol-3-phosphate dehydrogenase [NAD(+)], cytoplasmic (GPD1, P21695); Phosphatidylglycerophosphatase and protein-tyrosine phosphatase 1 (PTPMT1, Q8WUK0); 1-acyl-sn-glycerol-3-phosphate acyltransferase epsilon (AGPAT5, Q9NUQ2)

Metabolites
Anteisoheptadecanoyl-CoA; CDP-DG(18:2(9Z,11Z)/a-17:0); CDP-DG(i-13:0/a-17:0); CL(i-13:0/a-17:0/18:2(9Z,11Z)/a-17:0); Coenzyme A; Cytidine monophosphate; Cytidine triphosphate; Dihydroxyacetone phosphate; Glycerol 3-phosphate; Hydrogen Ion; Isotridecanoyl-CoA; LPA(i-13:0/0:0); NAD; NADH; PA(i-13:0/a-17:0); PG(i-13:0/a-17:0); PGP(i-13:0/a-17:0); Phosphate; Pyrophosphate; Water

Summary
Cardiolipin (CL) is an important component of the inner mitochondrial membrane where it constitutes about 20% of the total lipid composition. It is essential for the optimal function of numerous enzymes that are involved in mitochondrial energy metabolism. (Wikipedia) Cardiolipin biosynthesis occurs mainly in the mitochondria, but there also exists an alternative synthesis route for CDP-diacylglycerol that takes place in the endoplasmic reticulum. This second route may supplement this pathway. All membrane-localized enzymes are coloured dark green in the image. First, dihydroxyacetone phosphate (or glycerone phosphate) from glycolysis is used by the cytosolic enzyme glycerol-3-phosphate dehydrogenase [NAD(+)] to synthesize sn-glycerol 3-phosphate. Second, the mitochondrial outer membrane enzyme glycerol-3-phosphate acyltransferase esterifies an acyl-group to the sn-1 position of sn-glycerol 3-phosphate to form 1-acyl-sn-glycerol 3-phosphate (lysophosphatidic acid or LPA). Third, the enzyme 1-acyl-sn-glycerol-3-phosphate acyltransferase converts LPA into phosphatidic acid (PA or 1,2-diacyl-sn-glycerol 3-phosphate) by esterifying an acyl-group to the sn-2 position of the glycerol backbone. PA is then transferred to the inner mitochondrial membrane to continue cardiolipin synthesis. Fourth, magnesium-dependent phosphatidate cytidylyltransferase catalyzes the conversion of PA into CDP-diacylglycerol. Fifth, CDP-diacylglycerol--glycerol-3-phosphate 3-phosphatidyltransferase synthesizes phosphatidylglycerophosphate (PGP). Sixth, phosphatidylglycerophosphatase and protein-tyrosine phosphatase dephosphorylates PGP to form phosphatidylglycerol (PG). Last, cardiolipin synthase catalyzes the synthesis of cardiolipin by transferring a phosphatidyl group from a second CDP-diacylglycerol to PG. It requires a divalent metal cation cofactor. Newly synthesized cardiolipins undergo remodeling, a process carried out by the enzyme tafazzin. A mutated tafazzin gene disrupts this post-synthetic remodeling and causes Barth syndrome (BTHS), an X-linked human disease (PMID: 16973164). BTHS patients seem to lack acyl specificity and consequently, many potential cardiolipin species can exist (PMID: 16226238).

References
PMID 16678169, PMID 21173190, PMID 22409430, PMID 18238778, PMID 16460752, PMID 24549054, PMID 7772607, PMID 14702039, PMID 17974005